Organism: Fusobacterium ulcerans ATCC 49185
Category: Metabolic
Propagated by homology from PW000815

## Description
The biosynthesis of L-tryptophan begins with L-glutamine interacting with a chorismate through a anthranilate synthase which results in a L-glutamic acid, a pyruvic acid, a hydrogen ion and a 2-aminobenzoic acid. The aminobenzoic acid interacts with a phosphoribosyl pyrophosphate through an anthranilate synthase component II resulting in a pyrophosphate and a N-(5-phosphoribosyl)-anthranilate. The latter compound is then metabolized by an indole-3-glycerol phosphate synthase / phosphoribosylanthranilate isomerase resulting in a 1-(o-carboxyphenylamino)-1-deoxyribulose 5'-phosphate. This compound then interacts with a hydrogen ion through a indole-3-glycerol phosphate synthase / phosphoribosylanthranilate isomerase resulting in the release of carbon dioxide, a water molecule and a (1S,2R)-1-C-(indol-3-yl)glycerol 3-phosphate. The latter compound then interacts with a D-glyceraldehyde 3-phosphate and an Indole. The indole interacts with an L-serine through a tryptophan synthase, β subunit dimer resulting in a water molecule and an L-tryptophan. The metabolism of L-tryptophan starts with L-tryptophan being dehydrogenated by a tryptophanase / L-cysteine desulfhydrase resulting in the release of a hydrogen ion, an Indole and a 2-aminoacrylic acid. The latter compound is isomerized into a 2-iminopropanoate. This compound then interacts with a water molecule and a hydrogen ion spontaneously resulting in the release of an Ammonium and a pyruvic acid. The pyruvic acid then interacts with a coenzyme A through a NAD driven pyruvate dehydrogenase complex resulting in the release of a NADH, a carbon dioxide and an Acetyl-CoA

Pathway: Tryptophan Metabolism (PW684912)